petroselinate biosynthesis in Enterococcus faecalis
Subsystem of KB1 (AGStecher/OMM12-Resource), a genome-scale metabolic model of Enterococcus faecalis. It holds 13 reactions and 11 genes.

- H+ + Octanoyl-ACP + Malonyl-acyl-carrierprotein- => CO2 + 3-oxodecanoyl-acp + ACP in the cytosol. Octanoyl-[acyl-carrier protein]:malonyl-[acyl-carrier-protein] C-acyltransferase (decarboxylating) (EC 2.3.1.180), encoded by QQR11098_1 or QQR11103_1 or QQR11284_1 or QQR11360_1 or QQR12979_1.
- H+ + Myristoyl-ACP + Malonyl-acyl-carrierprotein- => CO2 + 3-oxohexadecanoyl-acp + ACP in the cytosol. Tetradecanoyl-[acyl-carrier protein]:malonyl-[acyl-carrier-protein] C-acyltransferase (decarboxylating) (EC 2.3.1.180), encoded by QQR11098_1 or QQR11103_1 or QQR11284_1 or QQR11360_1 or QQR12979_1.
- H+ + Dodecanoyl-ACP + Malonyl-acyl-carrierprotein- => CO2 + 3-oxotetradecanoyl-acp + ACP in the cytosol. dodecanoyl-[acyl-carrier-protein]:malonyl-[acyl-carrier-protein] C-acyltransferase (decarboxylating) (EC 2.3.1.180), encoded by QQR11098_1 or QQR11103_1 or QQR11284_1 or QQR11360_1 or QQR12979_1.
- H+ + Butyryl-ACP + Malonyl-acyl-carrierprotein- => CO2 + 3-Oxohexanoyl-[acp] + ACP in the cytosol. butyryl-[acyl-carrier protein]:malonyl-[acyl-carrier-protein] C-acyltransferase (decarboxylating) (EC 2.3.1.180), encoded by QQR11098_1 or QQR11103_1 or QQR11284_1 or QQR11360_1 or QQR12979_1.
- H+ + Malonyl-acyl-carrierprotein- + Acetyl-ACP => CO2 + Acetoacetyl-ACP + ACP in the cytosol. Acyl-[acyl-carrier-protein]:malonyl-[acyl-carrier-protein] C-acyltransferase (decarboxylating) (EC 2.3.1.180), encoded by QQR11098_1 or QQR11103_1 or QQR11284_1 or QQR11360_1 or QQR12979_1.
- H+ + Decanoyl-ACP + Malonyl-acyl-carrierprotein- => CO2 + 3-oxododecanoyl-acp + ACP in the cytosol. Decanoyl-[acyl-carrier protein]:malonyl-[acyl-carrier-protein] C-acyltransferase (decarboxylating) (EC 2.3.1.180), encoded by QQR11098_1 or QQR11103_1 or QQR11284_1 or QQR11360_1 or QQR12979_1.
- H+ + Hexanoyl-ACP + Malonyl-acyl-carrierprotein- => CO2 + 3-oxooctanoyl-acp + ACP in the cytosol. hexanoyl-[acyl-carrier protein]:malonyl-[acyl-carrier-protein] C-acyltransferase (decarboxylating) (EC 2.3.1.180), encoded by QQR11098_1 or QQR11103_1 or QQR11284_1 or QQR11360_1 or QQR12979_1.
- H2O + Dodecanoyl-ACP => H+ + ACP + ddca in the cytosol. Dodecanoyl-[acyl-carrier-protein] hydrolase (EC 3.1.2.21), encoded by QQR11273_1 or QQR11592_1 or QQR11781_1 or QQR11787_1 or QQR12101_1 or QQR12886_1.
- H2O + Decanoyl-ACP => H+ + ACP + Decanoate in the cytosol. fatty-acyl-ACP hydrolase (EC 3.1.2.14), no gene assigned.
- H2O + Myristoyl-ACP => H+ + ACP + Myristic acid in the cytosol. fatty-acyl-ACP hydrolase (EC 3.1.2.14), no gene assigned.
- H2O + Octanoyl-ACP => H+ + ACP + octanoate in the cytosol. fatty-acyl-ACP hydrolase (EC 3.1.2.14), no gene assigned.
- H2O + Octadecanoyl-ACP => H+ + ACP + ocdca in the cytosol. fatty-acyl-ACP hydrolase (EC 3.1.2.14), no gene assigned.
- H2O + Stearoyl-[acyl-carrier protein] => H+ + ACP + ocdca in the cytosol. RXN-9548 (EC 3.1.2.14), no gene assigned.